tetrahydrofolate biosynthesis in an organism or community that the file does not name
Subsystem of GCA_013009555.1 (dienerlab/2026_strain_course), a genome-scale metabolic model of an organism or community that the file does not name. It holds 10 reactions and 3 genes.

1. 10-Formyltetrahydrofolate:L-glutamate ligase (ADP-forming), EC 6.3.2.12
   ATP + L-Glutamate + 10-Formyltetrahydrofolate => H+ + Phosphate + ADP + 10-Formyl-THF-L-glutamate  (cytosol)
   Genes: CP046176_1_1006
   MetaNetX MNXR107108

2. 2-amino-4-hydroxy-6-hydroxymethyl-7,8-dihydropteridine:4-aminobenzoate 2-amino-4-hydroxydihydropteridine-6-methenyltransferase, EC 2.5.1.15
   ABEE + 6-hydroxymethyl dihydropterin => H2O + Dihydropteroate  (cytosol)
   Genes: CP046176_1_3745
   MetaNetX MNXR107926

3. 7,8-dihydropteroate:L-glutamate ligase (ADP-forming), EC 6.3.2.12
   ATP + L-Glutamate + Dihydropteroate => H+ + Phosphate + ADP + Dihydrofolate  (cytosol)
   Genes: CP046176_1_1006
   MetaNetX MNXR97403

4. 5,6,7,8-Tetrahydrofolate:NAD+ oxidoreductase, EC 1.5.1.3
   NAD + Tetrahydrofolate <=> H+ + NADH + Dihydrofolate  (cytosol)
   Genes: CP046176_1_683
   KEGG R00936; MetaNetX MNXR97402

5. 5,6,7,8-Tetrahydrofolate:NADP+ oxidoreductase, EC 1.5.1.3
   NADP + Tetrahydrofolate <=> H+ + NADPH + Dihydrofolate  (cytosol)
   Genes: CP046176_1_683
   KEGG R00939; MetaNetX MNXR97401

6. Dihydrofolate:NAD+ oxidoreductase, EC 1.5.1.3
   NAD + Dihydrofolate <=> H+ + NADH + Folate  (cytosol)
   Genes: CP046176_1_683
   KEGG R02235; MetaNetX MNXR97399

7. Dihydrofolate:NADP+ oxidoreductase, EC 1.5.1.3
   H+ + NADPH + Folate => NADP + Dihydrofolate  (cytosol)
   Genes: CP046176_1_683
   KEGG R02236; MetaNetX MNXR97400

8. 5,6,7,8-tetrahydrofolate:NADP+ oxidoreductase, EC 1.5.1.3
   2 H+ + 2 NADPH + Folate => 2 NADP + Tetrahydrofolate  (cytosol)
   Genes: CP046176_1_683
   KEGG R00940; MetaNetX MNXR104810

9. 5,6,7,8-Tetrahydrofolate:NAD+ oxidoreductase, EC 1.5.1.3
   2 H+ + 2 NADH + Folate => 2 NAD + Tetrahydrofolate  (cytosol)
   Genes: CP046176_1_683
   KEGG R00937; MetaNetX MNXR104809

10. 2-amino-4-hydroxy-6-hydroxymethyl-7,8-dihydropteridine-diphosphate:4-aminobenzoate 2-amino-4-hydroxydihydropteridine-6-methenyltransferase, EC 2.5.1.15
   ABEE + 2-Amino-4-hydroxy-6-hydroxymethyl-7-8-dihydropteridinediphosphate => H+ + PPi + Dihydropteroate  (cytosol)
   Genes: CP046176_1_3745
   MetaNetX MNXR97439

Genes: CP046176_1_683, CP046176_1_1006, CP046176_1_3745